Transport, Outer Membrane in an organism or community that the file does not name
Subsystem of 598 (SBRG/Pseudomonas_putida_GEMs), a genome-scale metabolic model of an organism or community that the file does not name. It holds 165 reactions and 36 genes.
The model file names no subsystems; reactions are grouped by the subsystem or pathway that their identifiers have in BiGG, VMH, KEGG or MetaCyc, so a group may be only a fragment of its pathway.

- 1 3 Diaminopropane [extracellular space] <=> 1 3 Diaminopropane [compartment p]. 1 3 Diaminopropane transport via diffusion extracellular to periplasm, no gene assigned.
- 2,5-diketo-D-gluconate [extracellular space] <=> 2,5-diketo-D-gluconate [compartment p]. 2 5 diketo D gluconate transport via diffusion extracellular to periplasm, no gene assigned.
- 2-Dehydro-D-gluconate [extracellular space] <=> 2-Dehydro-D-gluconate [compartment p]. ketogluconate transport via diffusion extracellular to periplasm, no gene assigned.
- 3,4-Dihydroxy-trans-cinnamate [extracellular space] <=> 3,4-Dihydroxy-trans-cinnamate [compartment p]. DHCINM transport via diffusion extracellular to periplasm, no gene assigned.
- 3,4-Dihydroxy-L-phenylalanine [extracellular space] <=> 3,4-Dihydroxy-L-phenylalanine [compartment p]. 3 4 Dihydroxy L phenylalanine transport, no gene assigned.
- 3-Methylbutanoic acid [extracellular space] <=> 3-Methylbutanoic acid [compartment p]. 3 methylbutanoic acid transport via diffusion extracellular to periplasm, no gene assigned.
- 3,4-Dihydroxybenzoate [extracellular space] <=> 3,4-Dihydroxybenzoate [compartment p]. Protocatechuate outher membrane transport, encoded by PP_1382.
- 4-Hydroxybenzoate [extracellular space] <=> 4-Hydroxybenzoate [compartment p]. 4 Hydroxybenzoate transport extracellular, encoded by PP_1383.
- Cis 4 Hydroxy D proline [extracellular space] <=> Cis 4 Hydroxy D proline [compartment p]. cis 4 hydroxy L proline transport extracellular, no gene assigned.
- Trans 4 Hydroxy L proline [extracellular space] <=> Trans 4 Hydroxy L proline [compartment p]. trans 4 hydroxy L proline transport extracellular, no gene assigned.
- 5-Aminopentanoate [extracellular space] <=> 5-Aminopentanoate [compartment p]. D amino valeric acid transport via diffusion extracellular to periplasm, no gene assigned.
- 5-Oxoproline [extracellular space] <=> 5-Oxoproline [compartment p]. L oxoproline transport via diffusion extracellular, no gene assigned.
- 6 acetylthiohexanoic acid [extracellular space] => 6 acetylthiohexanoic acid [compartment p]. 6 acetylthiohexanoic acid transport via diffusion extracellular to periplasm, encoded by PP_1689.
- 6-Hydroxynicotinate [extracellular space] <=> 6-Hydroxynicotinate [compartment p]. Nicotinic acid transport, encoded by PP_3939.
- R Acetoin [extracellular space] <=> R Acetoin [compartment p]. acetoin transpor external, no gene assigned.
- Adenosine [extracellular space] <=> Adenosine [compartment p]. adenosine transport via diffusion extracellular to periplasm, encoded by PP_4291 or PP_4293.
- Adenosylcobalamin [extracellular space] + H+ [compartment p] => Adenosylcobalamin [compartment p] + H+ [cytosol]. Adenosylcobalimin transport via ton system extermal, encoded by PP_0525 and PP_5306 and PP_5307 and PP_5308.
- Silver [extracellular space] <=> Silver [compartment p]. copper Ag transport via diffusion extracellular to periplasm, no gene assigned.
- L alaninylhistidine [extracellular space] <=> L alaninylhistidine [compartment p]. L Alaninylhistidine transport via diffusion extracellular to periplasm, encoded by PP_0883.
- L alaninylleucine [extracellular space] <=> L alaninylleucine [compartment p]. L Alaninylleucine transport via diffusion extracellular to periplasm, encoded by PP_0883.
- L alaninylthreonine [extracellular space] <=> L alaninylthreonine [compartment p]. L Alaninylthreonine transport via diffusion extracellular to periplasm, encoded by PP_0883.
- L alaninyltryptophan [extracellular space] <=> L alaninyltryptophan [compartment p]. L Alaninyltryptophan transport via diffusion extracellular to periplasm, encoded by PP_0883.
- Ampicillin [extracellular space] <=> Ampicillin [compartment p]. Ampicilin transport extracellular, no gene assigned.
- Aerobactin minus Fe3 [compartment p] + H+ [compartment p] => Aerobactin minus Fe3 [extracellular space] + H+ [cytosol]. aerobactin secretion to extracellular, no gene assigned.
- Aerobactin [extracellular space] + H+ [compartment p] => Aerobactin [compartment p] + H+ [cytosol]. aerobactin transport via ton system extracellular, encoded by PP_2193 and PP_5306 and PP_5307 and PP_5308.
- Arsenate [extracellular space] <=> Arsenate [compartment p]. Arsenate transporter extracellular to periplasm, no gene assigned.
- Beta alanylL alanine [extracellular space] <=> Beta alanylL alanine [compartment p]. beta alanyl L alanine transport via diffusion extracellular to periplasm, encoded by PP_0883.
- Beta alanyl beta alanine [extracellular space] <=> Beta alanyl beta alanine [compartment p]. beta alanyl beta alanine transport via diffusion extracellular to periplasm, encoded by PP_0883.
- Beta alanylL glycine [extracellular space] <=> Beta alanylL glycine [compartment p]. beta alanyl L glycine transport via diffusion extracellular to periplasm, encoded by PP_0883.
- Beta alanylL leucine [extracellular space] <=> Beta alanylL leucine [compartment p]. L Histidinylglycine transport via diffusion extracellular to periplasm, encoded by PP_0883.
- Biliverdin cytosol [extracellular space] <=> Biliverdin cytosol [compartment p]. biliverdin transport via diffusion extracellular to periplasm, no gene assigned.
- Beta Alaninamide [extracellular space] <=> Beta Alaninamide [compartment p]. beta Alaninamide transport via diffusion extracellular to periplasm, encoded by PP_0883.
- R R 2 3 Butanediol [extracellular space] <=> R R 2 3 Butanediol [compartment p]. butanediol transporter external, no gene assigned.
- Benzoate [extracellular space] <=> Benzoate [compartment p]. Benzoate transport via diffusion extracellular to periplasm, encoded by PP_3168.
- L-Carnosine [extracellular space] <=> L-Carnosine [compartment p]. L Carnosine transport via diffusion extracellular to periplasm, encoded by PP_0883.
- Catechol [extracellular space] <=> Catechol [compartment p]. catechol transport via diffusion extracellular to periplasm, no gene assigned.
- Cobinamide [extracellular space] + H+ [compartment p] => Cobinamide [compartment p] + H+ [cytosol]. Cobinamide transport via ton system extermal, encoded by PP_0525 and PP_5306 and PP_5307 and PP_5308.
- Cob(I)alamin [extracellular space] + H+ [compartment p] => Cob(I)alamin [compartment p] + H+ [cytosol]. Cob 1 alamin transport via ton system extermal, encoded by PP_0525 and PP_5306 and PP_5307 and PP_5308.
- Cellulose (n=4 repeating units) [compartment p] => Cellulose (n=4 repeating units) [extracellular space]. Cellulose export system, no gene assigned.
- Chorismate [extracellular space] <=> Chorismate [compartment p]. Chorismate transport via diffusion extracellular to periplasm, no gene assigned.
- Trans-Cinnamate [extracellular space] <=> Trans-Cinnamate [compartment p]. Cinnamic acid transport diffusion extra organism, no gene assigned.
- Chloramphenicol [compartment p] + H+ [compartment p] => Chloramphenicol [extracellular space] + H+ [cytosol]. Chloramphenicol transport via TolC system, encoded by (PP_1386 and PP_1385 and PP_1384) or (PP_0958 and PP_0959 and PP_0960).
- Coniferol [extracellular space] <=> Coniferol [compartment p]. conyferyl alcohol transport via diffusion extracellular to periplasm, no gene assigned.
- Creatine cytosol [extracellular space] <=> Creatine cytosol [compartment p]. Creatine transport via diffusion extracellular to periplasm, no gene assigned.
- Chromite [extracellular space] <=> Chromite [compartment p]. cromite transport via diffusion extracellular to periplasm, no gene assigned.
- Chromate [extracellular space] <=> Chromate [compartment p]. cromate transport via diffusion extracellular to periplasm, no gene assigned.
- Creatinine [extracellular space] <=> Creatinine [compartment p]. Creatinine transport via diffusion extracellular to periplasm, no gene assigned.
- Copper [extracellular space] + H+ [compartment p] => Copper [compartment p] + H+ [cytosol]. cupper transport via ton system extracellular, encoded by PP_4838 and PP_5306 and PP_5307 and PP_5308.
- D-Arginine [extracellular space] <=> D-Arginine [compartment p]. D arginine transport via diffusion extracellular to periplasm, no gene assigned.
- D Asparagine [extracellular space] <=> D Asparagine [compartment p]. D asparagine transport via diffusion extracellular to periplasm, no gene assigned.
- Dodecanoate (n-C12:0) [extracellular space] => Dodecanoate (n-C12:0) [compartment p]. Fatty acid dodecanoate transport via facilitated irreversible diffusion extracellular to periplasm, encoded by PP_1689.
- 1 4 Diguanidinobutane [extracellular space] <=> 1 4 Diguanidinobutane [compartment p]. 1 4 Diguanidinobutane transport via diffusion extracellular to periplasm, no gene assigned.
- D Leucine [extracellular space] <=> D Leucine [compartment p]. D leucine transport via diffusion extracellular to periplasm, no gene assigned.
- D-Lysine [extracellular space] <=> D-Lysine [compartment p]. D lysine transport via diffusion extracellular to periplasm, encoded by PP_1206.
- N,N-Dimethylglycine [extracellular space] <=> N,N-Dimethylglycine [compartment p]. Dimethylglycine transport via diffusion extracellular to periplasm, no gene assigned.
- Dimethyl sulfone [extracellular space] <=> Dimethyl sulfone [compartment p]. dimethyl sulfone transport via diffusion extracellular to periplasm, encoded by PP_0234.
- D-Ornithine [extracellular space] <=> D-Ornithine [compartment p]. D ornithine transport via diffusion extracellular to periplasm, no gene assigned.
- D-phenylalanine [extracellular space] <=> D-phenylalanine [compartment p]. D phenylalanine transport via diffusion extracellular to periplasm, no gene assigned.
- D-Proline [extracellular space] <=> D-Proline [compartment p]. D proline transport via diffusion extracellular to periplasm, no gene assigned.
- D Tyrosine [extracellular space] <=> D Tyrosine [compartment p]. D tyrosine transport via diffusion extracellular to periplasm, no gene assigned.
- D Valine [extracellular space] <=> D Valine [compartment p]. D valine transport via diffusion extracellular to periplasm, no gene assigned.
- L Ectoine [extracellular space] <=> L Ectoine [compartment p]. L ectoine transport via diffusion extracellular to periplasm, no gene assigned.
- Fe(III)dicitrate [extracellular space] + H+ [compartment p] => Fe(III)dicitrate [compartment p] + H+ [cytosol]. ferric dicitrate transport via ton system extracellular, encoded by PP_0867 and PP_5306 and PP_5307 and PP_5308.
- Ferrichrome [extracellular space] + H+ [compartment p] => Ferrichrome [compartment p] + H+ [cytosol]. ferrichrome transport via ton system extracellular, encoded by (PP_0350 and PP_5306 and PP_5307 and PP_5308) or (PP_4755 and PP_5306 and PP_5307 and PP_5308).
- Fe-enterobactin [extracellular space] + H+ [compartment p] => Fe-enterobactin [compartment p] + H+ [cytosol]. Fe enterobactin transport via ton system extracellular, encoded by PP_2242 and PP_5306 and PP_5307 and PP_5308.
- Generic ferrioxamine-Fe-III [extracellular space] + H+ [compartment p] => Generic ferrioxamine-Fe-III [compartment p] + H+ [cytosol]. ferroxamine transport via ton system extracellular, encoded by PP_0160 and PP_5306 and PP_5307 and PP_5308.
- Ferulate [extracellular space] <=> Ferulate [compartment p]. ferulate transport via diffusion extracellular to periplasm, no gene assigned.
- Gallic acid [extracellular space] <=> Gallic acid [compartment p]. Gallate outer membrane porin transport, encoded by PP_2517.
- Glutarate [extracellular space] <=> Glutarate [compartment p]. glutarate transport via diffusion extracellular to periplasm, no gene assigned.
- Glycol [extracellular space] <=> Glycol [compartment p]. Glycol transport difusion, no gene assigned.
- L glycinylglutamine [extracellular space] <=> L glycinylglutamine [compartment p]. L Glycinylglutamine transport via diffusion extracellular to periplasm, encoded by PP_0883.
- L glycinylglutamate [extracellular space] <=> L glycinylglutamate [compartment p]. L Histidinylglycine transport via diffusion extracellular to periplasm, encoded by PP_0883.
- Glycylglycine [extracellular space] <=> Glycylglycine [compartment p]. L Glycinylglycine transport via diffusion extracellular to periplasm, encoded by PP_0883.
- L Glycinylmethionine [extracellular space] <=> L Glycinylmethionine [compartment p]. L Glycinylmethionine transport via diffusion extracellular to periplasm, encoded by PP_0883.
- Glycylphenylalanine [extracellular space] <=> Glycylphenylalanine [compartment p]. L GlyPhe transport via diffusion extracellular to periplasm, encoded by PP_0883.
- L glycinylserine [extracellular space] <=> L glycinylserine [compartment p]. L Glycinylserine transport via diffusion extracellular to periplasm, encoded by PP_0883.
- Guanine [extracellular space] <=> Guanine [compartment p]. Guanine transport via diffusion extracellular to periplasm, encoded by PP_4291 or PP_4293.
- Guanidinoacetate [extracellular space] <=> Guanidinoacetate [compartment p]. Guanidinoacetate transport via diffusion extracellular to periplasm, no gene assigned.
- Delta Guanidinovaleric acid [extracellular space] <=> Delta Guanidinovaleric acid [compartment p]. Guanidinovaleric acid transport via diffusion extracellular to periplasm, no gene assigned.
- 3 Hydroxy 4 acetylthiobutanoic acid [compartment p] <=> 3 Hydroxy 4 acetylthiobutanoic acid [extracellular space]. S 3 Hydroxyacetylthio acid transport diffusion C40 extracellularperiplasm, no gene assigned.
- L-Homocysteine [extracellular space] <=> L-Homocysteine [compartment p]. Homocysteine transport extracellular, no gene assigned.
- Hexadecanoate (n-C16:0) [extracellular space] => Hexadecanoate (n-C16:0) [compartment p]. Hexadecanoate transport via facilitated irreversible diffusion extracellular to periplasm, encoded by PP_1689.
- Hexadecenoate (n-C16:1) [extracellular space] => Hexadecenoate (n-C16:1) [compartment p]. Hexadecenoate transport via facilitated irreversible diffusion extracellular to periplasm, encoded by PP_1689.
- Homogentisate [extracellular space] <=> Homogentisate [compartment p]. Homogentisate transport via diffusion extracellular to periplasm, no gene assigned.
- L histidinylglycine [extracellular space] <=> L histidinylglycine [compartment p]. L Histidinylglycine transport via diffusion extracellular to periplasm, encoded by PP_0883.
- L histidinylhistidine [extracellular space] <=> L histidinylhistidine [compartment p]. L Histidinylhistidine transport via diffusion extracellular to periplasm, encoded by PP_0883.
- Heptanoate [extracellular space] => Heptanoate [compartment p]. heptanoate transport via diffusion extracellular to periplasm, encoded by PP_1689.
- Indole 3 acetate [compartment p] <=> Indole 3 acetate [extracellular space]. indole 3 acetate transport exterior, no gene assigned.
- Inosine [extracellular space] <=> Inosine [compartment p]. inosine transport via diffusion extracellular to periplasm, encoded by PP_4291 or PP_4293.
- Leucylleucine [extracellular space] <=> Leucylleucine [compartment p]. leucylleucine transport via diffusion extracellular to periplasm, encoded by PP_0883.
- Linoleic acid (all cis C18:2) n-6 [extracellular space] => Linoleic acid (all cis C18:2) n-6 [compartment p]. Linoleic acid n C182 transport periplasm, encoded by PP_1689.
- 5-Methylcytosine [extracellular space] <=> 5-Methylcytosine [compartment p]. cytosine transport in via diffusion, no gene assigned.
- M-Xylene [extracellular space] <=> M-Xylene [compartment p]. m xylene outer membrane porin transport, no gene assigned.
- N-Carbamoylputrescine [extracellular space] <=> N-Carbamoylputrescine [compartment p]. Carbamoylputrescine transport via diffusion extracellular to periplasm, no gene assigned.
- Nonanoate [extracellular space] => Nonanoate [compartment p]. nonanoate transport via diffusion extracellular to periplasm, encoded by PP_1689.
- 2-Oxoarginine [extracellular space] <=> 2-Oxoarginine [compartment p]. oxo arginine transport via diffusion extracellular to periplasm, no gene assigned.
- Octadecanoate (n-C18:0) [extracellular space] => Octadecanoate (n-C18:0) [compartment p]. Octadecanoate transport via facilitated irreversible diffusion extracellular to periplasm, encoded by PP_1689.
- Octadecenoate (n-C18:1) [extracellular space] => Octadecenoate (n-C18:1) [compartment p]. Octadecenoate n C181 transport via facilitated irreversible diffusion extracellular to periplasm, encoded by PP_1689.
- Oxalate [extracellular space] <=> Oxalate [compartment p]. OxalateFormate antiporter extracellular to periplasm, no gene assigned.
- O methyltoluene [extracellular space] <=> O methyltoluene [compartment p]. o xylene outer membrane porin transport, no gene assigned.
- Pb2 [extracellular space] <=> Pb2 [compartment p]. Lead Pb2 transport via diffusion extracellular to periplasm, no gene assigned.
- Phenylethyl alcohol [extracellular space] <=> Phenylethyl alcohol [compartment p]. Phenylethanol transport difusion, no gene assigned.
- Pentanesulfonate [extracellular space] <=> Pentanesulfonate [compartment p]. pentasulfonate transport via diffusion extracellular to periplasm, encoded by PP_0234.
- 10 Phenyldecanoic acid [extracellular space] => 10 Phenyldecanoic acid [compartment p]. 1 Phenyldecanoic acid transport via diffusion extracellular to periplasm, encoded by PP_1689.
- 7 Phenylheptanoic acid [extracellular space] => 7 Phenylheptanoic acid [compartment p]. 7 Phenylheptanoic acid transport via diffusion extracellular to periplasm, encoded by PP_1689.
- 6 Phenylhexanoic acid [extracellular space] => 6 Phenylhexanoic acid [compartment p]. 6 Phenylhexanoic transport via diffusion extracellular to periplasm, encoded by PP_1689.
- 9 Phenylnonanoic acid [extracellular space] => 9 Phenylnonanoic acid [compartment p]. 9 Phenylnonanoic acid transport via diffusion extracellular to periplasm, encoded by PP_1689.
- 8 Phenyloctanoic acid [extracellular space] => 8 Phenyloctanoic acid [compartment p]. 8 Phenyloctanoic acid transport via diffusion extracellular to periplasm, encoded by PP_1689.
- 5 phenylvaleric acid [extracellular space] => 5 phenylvaleric acid [compartment p]. 5 Phenylvaleric acid transport via diffusion extracellular to periplasm, encoded by PP_1689.
- Phenylpyruvate [extracellular space] <=> Phenylpyruvate [compartment p]. Phenyl pyruvate transport ex pp, no gene assigned.
- Pentanoate [extracellular space] <=> Pentanoate [compartment p]. pentanoate transport via diffusion extracellular to periplasm, no gene assigned.
- Petroselaidic acid [extracellular space] => Petroselaidic acid [compartment p]. 6E Octadec 6 enoic acid transport via facilitated irreversible diffusion extracellular to periplasm, encoded by PP_1689.
- P-methyltoluene [extracellular space] <=> P-methyltoluene [compartment p]. p xylene outer membrane porin transport, no gene assigned.
- 3 hydroxydecanoic acid [compartment p] <=> 3 hydroxydecanoic acid [extracellular space]. R 3 Hydroxy acid transport diffusion C100 extracellular to periplasm, no gene assigned.
- 3 Hydroxy 4Z decenic acid [compartment p] <=> 3 Hydroxy 4Z decenic acid [extracellular space]. R 3 Hydroxy acid transport diffusion C101 extracellular to periplasm, no gene assigned.
- 3 Hydroxydodecanoic acid [compartment p] <=> 3 Hydroxydodecanoic acid [extracellular space]. R 3 Hydroxy acid transport diffusion C120 extracellular to periplasm, no gene assigned.
- 3 Hydroxydodecanoic 6 en acid [compartment p] <=> 3 Hydroxydodecanoic 6 en acid [extracellular space]. R 3 Hydroxy acid transport diffusion C121d6 extracellular to periplasm, no gene assigned.
- 3 Hydroxydodecanoic 5 en acid [compartment p] <=> 3 Hydroxydodecanoic 5 en acid [extracellular space]. R 3 Hydroxy acid transport diffusion C121 extracellularperiplasm, no gene assigned.
- 3 Hydroxytetradecanoic acid [compartment p] <=> 3 Hydroxytetradecanoic acid [extracellular space]. R 3 Hydroxy acid transport diffusion C140 extracellularperiplasm, no gene assigned.
- 3 hydroxy 5Z tetradecenic acid [compartment p] <=> 3 hydroxy 5Z tetradecenic acid [extracellular space]. R 3 Hydroxy acid transport diffusion C141d5 extracellularperiplasm, no gene assigned.
- 3 hydroxy cis myristol 7 en [compartment p] <=> 3 hydroxy cis myristol 7 en [extracellular space]. R 3 Hydroxy acid transport diffusion C141 extracellularperiplasm, no gene assigned.
- 3 hydroxy 5Z 8Z tetradecedienic acid [compartment p] <=> 3 hydroxy 5Z 8Z tetradecedienic acid [extracellular space]. R 3 Hydroxy acid transport diffusion C142 extracellularperiplasm, no gene assigned.
- 3 Hydroxyhexadecanoic acid [compartment p] <=> 3 Hydroxyhexadecanoic acid [extracellular space]. R 3 Hydroxy acid transport diffusion C160 extracellularperiplasm, no gene assigned.
- (R)-3-Hydroxybutanoate [compartment p] <=> (R)-3-Hydroxybutanoate [extracellular space]. R 3 Hydroxy acid transport diffusion C40 extracellular to periplasm, no gene assigned.
- 3 Hydroxypentanoic acid [compartment p] <=> 3 Hydroxypentanoic acid [extracellular space]. R 3 Hydroxy acid transport diffusion C50 extracellular to periplasm, no gene assigned.
- 3 hydroxyhexanoic acid [compartment p] <=> 3 hydroxyhexanoic acid [extracellular space]. R 3 Hydroxy acid transport diffusion C60 extracellular to periplasm, no gene assigned.
- 3 hydroxyheptanoic acid [compartment p] <=> 3 hydroxyheptanoic acid [extracellular space]. R 3 Hydroxy acid transport diffusion C70 extracellular to periplasm, no gene assigned.
- 3 hydroxyoctanoic acid [compartment p] <=> 3 hydroxyoctanoic acid [extracellular space]. R 3 Hydroxy acid transport diffusion C80 extracellular to periplasm, no gene assigned.
- 3 hydroxynonanoic acid [compartment p] <=> 3 hydroxynonanoic acid [extracellular space]. R 3 Hydroxy acid transport diffusion C90 extracellular to periplasm, no gene assigned.
- 3 Hydroxy 10 phenyldecanoic acid [compartment p] <=> 3 Hydroxy 10 phenyldecanoic acid [extracellular space]. R 3 Hydroxyphenyl acid transport diffusion C100 extracellularperiplasm, no gene assigned.
- 3 Hydroxyphenylbutanoic acid [compartment p] <=> 3 Hydroxyphenylbutanoic acid [extracellular space]. R 3 Hydroxyphenyl acid transport diffusion C40 extracellularperiplasm, no gene assigned.
- 3 Hydroxy 5 phenylpentanoic acic [compartment p] <=> 3 Hydroxy 5 phenylpentanoic acic [extracellular space]. R 3 Hydroxyphenyl acid transport diffusion C50 extracellularperiplasm, no gene assigned.
- 3 Hydroxy 6 phenylhexanoic acid [compartment p] <=> 3 Hydroxy 6 phenylhexanoic acid [extracellular space]. R 3 Hydroxyphenyl acid transport diffusion C60 extracellularperiplasm, no gene assigned.
- 3 Hydroxy 7 phenylheptanoic acid [compartment p] <=> 3 Hydroxy 7 phenylheptanoic acid [extracellular space]. R 3 Hydroxyphenyl acid transport diffusion C70 extracellularperiplasm, no gene assigned.
- 3 Hydroxy 8 phenyloctanoic acid [compartment p] <=> 3 Hydroxy 8 phenyloctanoic acid [extracellular space]. R 3 Hydroxyphenyl acid transport diffusion C80 extracellularperiplasm, no gene assigned.
- 3 Hydroxy 9 phenylnonanoic acid [compartment p] <=> 3 Hydroxy 9 phenylnonanoic acid [extracellular space]. R 3 Hydroxyphenyl acid transport diffusion C90 extracellularperiplasm, no gene assigned.
- 3 Hydroxy 4 acetylthiobutanoic acid [compartment p] <=> 3 Hydroxy 4 acetylthiobutanoic acid [extracellular space]. R 3 Hydroxyacetylthio acid transport diffusion C40 extracellularperiplasm, no gene assigned.
- 3 Hydroxy 6acetylthiohexanoic acid [compartment p] <=> 3 Hydroxy 6acetylthiohexanoic acid [extracellular space]. R 3 Hydroxyacetylthio acid transport diffusion C60 extracellularperiplasm, no gene assigned.
- Antimonite [extracellular space] <=> Antimonite [compartment p]. antimonite transport via diffusion extracellular to periplasm, no gene assigned.
- H+ [compartment p] + Siroheme [extracellular space] => H+ [cytosol] + Siroheme [compartment p]. Siroheme ton dependend transport system extracellular to periplasm, encoded by PP_1006 and PP_5306 and PP_5307 and PP_5308.
- Trans 4 Hydroxycinnamate [extracellular space] <=> Trans 4 Hydroxycinnamate [compartment p]. T4HCINNM transport via diffusion extracellular to periplasm, no gene assigned.
- 2 4 6 Trinitrotoluene [extracellular space] => 2 4 6 Trinitrotoluene [compartment p]. Trinitrotoluene transport via diffusion extracellular to periplasm irreversible, no gene assigned.
- Toluene [extracellular space] <=> Toluene [compartment p]. toluene outer membrane porin transport, encoded by pWW0_127.
- Tetradecanoate (n-C14:0) [extracellular space] => Tetradecanoate (n-C14:0) [compartment p]. Tetradecanoate transport via facilitated irreversible diffusion extracellular to periplasm, encoded by PP_1689.
- Tetradecenoate (n-C14:1) [extracellular space] => Tetradecenoate (n-C14:1) [compartment p]. Tetradecenoate transport via facilitated irreversible diffusion extracellular to periplasm, encoded by PP_1689.
- H+ [compartment p] + Tetracycline [compartment p] => H+ [cytosol] + Tetracycline [extracellular space]. Tetracycline transport via TolC system, encoded by (PP_1386 and PP_1385 and PP_1384) or (PP_0958 and PP_0959 and PP_0960).
- Uridine [extracellular space] <=> Uridine [compartment p]. uridine transport via diffusion extracellular to periplasm, encoded by PP_4291 or PP_4293.
- Vaccenic acid [extracellular space] => Vaccenic acid [compartment p]. vacenic acid transport via extracellular to periplasm, encoded by PP_1689.
- Vanillin [extracellular space] <=> Vanillin [compartment p]. Vanillin transport via diffusion extracellular to periplasm, encoded by PP_3739.
- Vanillate [extracellular space] <=> Vanillate [compartment p]. Vanillate transport via diffusion extracellular to periplasm, encoded by PP_3739 or PP_1383.
- 4 Hydroxypentanoate [extracellular space] <=> 4 Hydroxypentanoate [compartment p]. 4_Hydroxypentanoate transport via diffusion, no gene assigned.
- 4 Oxopentanoate [extracellular space] <=> 4 Oxopentanoate [compartment p]. 4_Oxopentanoate transport via diffusion, no gene assigned.
- N Acetylmethionine sulfoximine [extracellular space] <=> N Acetylmethionine sulfoximine [compartment p]. N_Acetylmethionine_sulfoximine transport periplasm, no gene assigned.
- N Acetylphosphinothricin [extracellular space] <=> N Acetylphosphinothricin [compartment p]. N_Acetylphosphinothricin transport periplasm, no gene assigned.
- 2 Decanone [extracellular space] <=> 2 Decanone [compartment p]. D2ONE transport via diffusion extracellular to periplasm, no gene assigned.
- 3 Decanone [extracellular space] <=> 3 Decanone [compartment p]. D3ONE transport via diffusion extracellular to periplasm, no gene assigned.
- 4 Decanone [extracellular space] <=> 4 Decanone [compartment p]. D4ONE transport via diffusion extracellular to periplasm, no gene assigned.
- Methionine sulfoximine [extracellular space] <=> Methionine sulfoximine [compartment p]. Methionine_sulfoximine transport periplasm, no gene assigned.
- 2 Nonanone [extracellular space] <=> 2 Nonanone [compartment p]. N2ONE transport via diffusion extracellular to periplasm, no gene assigned.
- L Phosphinothricin [extracellular space] <=> L Phosphinothricin [compartment p]. L_Phosphinothricin transport periplasm, no gene assigned.
- 2 Undecanone [extracellular space] <=> 2 Undecanone [compartment p]. UND2ONE transport via diffusion extracellular to periplasm, no gene assigned.
- N-Acetylneuraminate [extracellular space] => N-Acetylneuraminate [compartment p]. N-acetylneuraminate transport via diffusion (extracellular to periplasm), encoded by nanC [b4311] or ompF [b0929] or ompC [b2215]. Closed in the default model.
- 1-O-methyl-Beta-D-glucuronate [extracellular space] => 1-O-methyl-Beta-D-glucuronate [compartment p]. 1-O-methyl-Beta-D-glucuronate via diffusion (extracellular), encoded by ompN [b1377] or phoE [b0241] or ompC [b2215] or ompF [b0929]. Closed in the default model.
- Protoheme [compartment p] => Protoheme [extracellular space]. protoheme transport irreversible out via diffusion periplasm to extracellular, no gene assigned.
- H+ [compartment p] + Protoheme [extracellular space] => H+ [cytosol] + Protoheme [compartment p]. Heme ton dependend transport system extracellular to periplasm, encoded by PP_1006 and PP_5306 and PP_5307 and PP_5308.